Organism: Homo sapiens
Category: Metabolic

Steps
1. NADH + Dihydroxyacetone phosphate + Hydrogen Ion => NAD + Glycerol 3-phosphate; catalyst: Glycerol-3-phosphate dehydrogenase [NAD(+)], cytoplasmic (GPD1)
2. Docosanoyl-CoA + Glycerol 3-phosphate => Coenzyme A + LPA(22:0/0:0); catalyst: Glycerol-3-phosphate acyltransferase 1, mitochondrial (GPAM)
3. Eicosanoyl-CoA + LPA(22:0/0:0) => Coenzyme A + PA(22:0/20:0); catalyst: 1-acyl-sn-glycerol-3-phosphate acyltransferase alpha (AGPAT1)
4. Water + PA(22:0/20:0) => DG(22:0/20:0/0:0) + Phosphate; catalyst: Phosphatidate phosphatase LPIN1 (LPIN1)
5. DG(22:0/20:0/0:0) + Palmityl-CoA => Coenzyme A + TG(22:0/20:0/16:0); catalyst: Diacylglycerol O-acyltransferase 1 (DGAT1)

Linked pathways
Glycolysis via Dihydroxyacetone phosphate

Proteins
1-acyl-sn-glycerol-3-phosphate acyltransferase alpha (AGPAT1, Q99943); Diacylglycerol O-acyltransferase 1 (DGAT1, O75907); Glycerol-3-phosphate acyltransferase 1, mitochondrial (GPAM, Q9HCL2); Glycerol-3-phosphate dehydrogenase [NAD(+)], cytoplasmic (GPD1, P21695); Phosphatidate phosphatase LPIN1 (LPIN1, Q14693)

Metabolites
Coenzyme A; DG(22:0/20:0/0:0); Dihydroxyacetone phosphate; Docosanoyl-CoA; Eicosanoyl-CoA; Glycerol 3-phosphate; Hydrogen Ion; LPA(22:0/0:0); NAD; NADH; PA(22:0/20:0); Palmityl-CoA; Phosphate; TG(22:0/20:0/16:0); Water

Summary
A triglyceride (TG, triacylglycerol, TAG, or triacylglyceride) is an ester derived from glycerol and three fatty acids. Triglycerides are the main constituents of body fat in humans and other animals, as well as vegetable fat. They are also present in the blood to enable the bidirectional transference of adipose fat and blood glucose from the liver, and are a major component of human skin oils. (Wikipedia) De novo biosynthesis of triglycerides is also known as the phosphatidic acid pathway, and it is mainly associated with the liver and adipose tissue. All membrane-localized enzymes are coloured dark green in the image. First, dihydroxyacetone phosphate (or glycerone phosphate) from glycolysis is used by the cytosolic enzyme glycerol-3-phosphate dehydrogenase [NAD(+)] to synthesize sn-glycerol 3-phosphate. Second, the mitochondrial outer membrane enzyme glycerol-3-phosphate acyltransferase esterifies an acyl-group to the sn-1 position of sn-glycerol 3-phosphate to form 1-acyl-sn-glycerol 3-phosphate (lysophosphatidic acid or LPA). The next three steps are localized to the endoplasmic reticulum membrane. The enzyme 1-acyl-sn-glycerol-3-phosphate acyltransferase converts LPA into phosphatidic acid (1,2-diacyl-sn-glycerol 3-phosphate) by esterifying an acyl-group to the sn-2 position of the glycerol backbone. Next, magnesium-dependent phosphatidate phosphatase catalyzes the conversion of phosphatidic acid into diacylglycerol. Last, the enzyme diacylglycerol O-acyltransferase synthesizes triacylglycerol from diacylglycerol and a fatty acyl-CoA.

References
PMID 18238778, PMID 21873652, PMID 16214399, PMID 8944226, PMID 24549054, PMID 7772607, PMID 14702039, PMID 17974005

Pathway: De Novo Triacylglycerol Biosynthesis TG(22:0/20:0/16:0) (SMP0026587, PW027462)